galactolipid synthesis, eukaryotic pathway in Arabidopsis thaliana
Subsystem of Model Exported from COBRA Toolbox (emilpaulitz/PCM), a genome-scale metabolic model of Arabidopsis thaliana. It holds 9 reactions and 3 genes.

- UDP-alpha-D-galactose [chloroplast] + [GL0201] DG(16:0/18:2(9Z,12Z)), eukaryotic [chloroplastMembrane] → Uridine diphosphate [chloroplast] + H+, proton [chloroplast] + [GL0501] MGDG(16:0/18:2(9Z,12Z)), eukaryotic [chloroplastMembrane]. monogalactosyldiacylglycerol synthase (EC 2.4.1.46), no gene assigned. PMID 11553816. KEGG R02691; MetaNetX MNXR147755.
- O2, oxygen [chloroplast] + 2 H+, proton [chloroplast] + 2 Reduced ferredoxin [chloroplast] + [GL0501] MGDG(16:0/18:2(9Z,12Z)), eukaryotic [chloroplastMembrane] → 2 H2O, water [chloroplast] + 2 Oxidized ferredoxin [chloroplast] + [GL0501] MGDG(16:0/18:3(9Z,12Z,15Z)), eukaryotic [chloroplastMembrane]. sn-2 acyl-lipid omega-3 desaturase, chloroplastic (EC 1.14.19.35), encoded by GH714_008118 or lcl_JAAGAX010000003.1_prot_KAF2319067.1_2759 or lcl_JAAGAX010000016.1_prot_KAF2288521.1_1492. PMID 15545277.
- O2, oxygen [chloroplast] + 2 H+, proton [chloroplast] + 2 Reduced ferredoxin [chloroplast] + [GL0501] MGDG(18:2(9Z,12Z)/18:2(9Z,12Z)) [chloroplastMembrane] → 2 H2O, water [chloroplast] + 2 Oxidized ferredoxin [chloroplast] + [GL0501] MGDG(18:2(9Z,12Z)_18:3(9Z,12Z,15Z)) [chloroplastMembrane]. sn-2 acyl-lipid omega-3 desaturase, chloroplastic (EC 1.14.19.35), encoded by GH714_008118 or lcl_JAAGAX010000003.1_prot_KAF2319067.1_2759 or lcl_JAAGAX010000016.1_prot_KAF2288521.1_1492. PMID 15545277.
- O2, oxygen [chloroplast] + 2 H+, proton [chloroplast] + 2 Reduced ferredoxin [chloroplast] + [GL0501] MGDG(18:2(9Z,12Z)_18:3(9Z,12Z,15Z)) [chloroplastMembrane] → 2 H2O, water [chloroplast] + 2 Oxidized ferredoxin [chloroplast] + [GL0501] MGDG(18:3(9Z,12Z,15Z)/18:3(9Z,12Z,15Z)) [chloroplastMembrane]. sn-2 acyl-lipid omega-3 desaturase, chloroplastic (EC 1.14.19.35), encoded by GH714_008118 or lcl_JAAGAX010000003.1_prot_KAF2319067.1_2759 or lcl_JAAGAX010000016.1_prot_KAF2288521.1_1492. PMID 15545277.
- O2, oxygen [chloroplast] + 2 H+, proton [chloroplast] + 2 Reduced ferredoxin [chloroplast] + [GL0501] DGDG(16:0/18:2(9Z,12Z)), eukaryotic [chloroplastMembrane] → 2 H2O, water [chloroplast] + 2 Oxidized ferredoxin [chloroplast] + [GL0501] DGDG(16:0/18:3(9Z,12Z,15Z)), eukaryotic [chloroplastMembrane]. sn-2 acyl-lipid omega-3 desaturase, chloroplastic (EC 1.14.19.35), encoded by GH714_008118 or lcl_JAAGAX010000003.1_prot_KAF2319067.1_2759 or lcl_JAAGAX010000016.1_prot_KAF2288521.1_1492. PMID 15545277.
- O2, oxygen [chloroplast] + 2 H+, proton [chloroplast] + 2 Reduced ferredoxin [chloroplast] + [GL0501] DGDG(18:2(9Z,12Z)/18:2(9Z,12Z)) [chloroplastMembrane] → 2 H2O, water [chloroplast] + 2 Oxidized ferredoxin [chloroplast] + [GL0501] DGDG(18:2(9Z,12Z)_18:3(9Z,12Z,15Z)) [chloroplastMembrane]. sn-2 acyl-lipid omega-3 desaturase, chloroplastic (EC 1.14.19.35), encoded by GH714_008118 or lcl_JAAGAX010000003.1_prot_KAF2319067.1_2759 or lcl_JAAGAX010000016.1_prot_KAF2288521.1_1492. PMID 15545277.
- O2, oxygen [chloroplast] + 2 H+, proton [chloroplast] + 2 Reduced ferredoxin [chloroplast] + [GL0501] DGDG(18:2(9Z,12Z)_18:3(9Z,12Z,15Z)) [chloroplastMembrane] → 2 H2O, water [chloroplast] + 2 Oxidized ferredoxin [chloroplast] + [GL0501] DGDG(18:3(9Z,12Z,15Z)/18:3(9Z,12Z,15Z)) [chloroplastMembrane]. sn-2 acyl-lipid omega-3 desaturase, chloroplastic (EC 1.14.19.35), encoded by GH714_008118 or lcl_JAAGAX010000003.1_prot_KAF2319067.1_2759 or lcl_JAAGAX010000016.1_prot_KAF2288521.1_1492. PMID 15545277.
- UDP-alpha-D-galactose [chloroplast] + [GL0501] MGDG(16:0/18:2(9Z,12Z)), eukaryotic [chloroplastMembrane] → Uridine diphosphate [chloroplast] + H+, proton [chloroplast] + [GL0501] DGDG(16:0/18:2(9Z,12Z)), eukaryotic [chloroplastMembrane]. digalactosyldiacylglycerol synthase (EC 2.4.1.241), no gene assigned. KEGG R04469; MetaNetX MNXR148749.
- UDP-alpha-D-galactose [chloroplast] + [GL0201] DG(18:2(9Z,12Z)/18:2(9Z,12Z)) [chloroplastMembrane] → Uridine diphosphate [chloroplast] + H+, proton [chloroplast] + [GL0501] MGDG(18:2(9Z,12Z)/18:2(9Z,12Z)) [chloroplastMembrane]. monogalactosyldiacylglycerol synthase (EC 2.4.1.46), no gene assigned. PMID 11553816. KEGG R02691; MetaNetX MNXR147755.